Organism: Fusobacterium russii ATCC 25533
Category: Metabolic
Propagated by homology from PW001802

Summary:
Phospholipids are membrane components in E. coli. The major phospholipids of E. coli are phosphatidylethanolamine, phosphatidylglycerol, and cardiolipin. All phospholipids contain sn-glycerol-3-phosphate esterified with fatty acids at the sn-1 and sn-2 positions. The reaction starts from a glycerone phosphate (dihydroxyacetone phosphate) produced in glycolysis. The glycerone phosphate is transformed into an sn-glycerol 3-phosphate (glycerol 3 phosphate) by NADPH-driven glycerol-3-phosphate dehydrogenase. sn-Glycerol 3-phosphate is transformed to a 1-acyl-sn-glycerol 3-phosphate (lysophosphatidic acid). This can be achieved by an sn-glycerol-3-phosphate acyltransferase that interacts either with a long-chain acyl-CoA or with an acyl-[acp]. The 1-acyl-sn-glycerol 3-phosphate is transformed into a 1,2-diacyl-sn-glycerol 3-phosphate (phosphatidic acid) through a 1-acylglycerol-3-phosphate O-acyltransferase. This compound is then converted into a CPD-diacylglycerol through a CTP phosphatidate cytididyltransferase. CPD-diacylglycerol can be transformed either into an L-1-phosphatidylserine or an L-1-phosphatidylglycerol-phosphate through a phosphatidylserine synthase or a phosphatidylglycerophosphate synthase, respectively. The L-1-phosphatidylserine transforms into L-1-phosphatidylethanolamine through a phosphatidylserine decarboxylase. On the other hand, L-1-phosphatidylglycerol-phosphate gets transformed into an L-1-phosphatidyl-glycerol through a phosphatidylglycerophosphatase. These 2 products combine to produce a cardiolipin and an ethanolamine. The L-1 phosphatidyl-glycerol can also interact with cardiolipin synthase resulting in a glycerol and a cardiolipin.

Pathway: Phospholipid Biosynthesis CL(14:0/18:0/14:0/18:0) (PW671679)